Metabolic pathways - Streptococcus thermophilus CNRZ1066 (part 4 of 4)
KEGG pathway stc01100
Organism: Streptococcus thermophilus CNRZ1066 (Prokaryotes > Bacteria > Bacilli > Streptococcus)
The steps and any description are KEGG's general ones. This genome's genes are matched to them by orthology.

Further reactions:
* dGDP <=> dGMP. ATP + dGMP <=> ADP + dGDP (R02090, EC 2.7.4.8). Catalysed by guanylate kinase: gmk.
* dCDP <=> dCMP. ATP + dCMP <=> ADP + dCDP (R01665, EC 2.7.4.25). Catalysed by CMP/dCMP kinase: cmk.
* L-Alanine <=> Pyruvate. L-Alanine + NAD+ + H2O <=> Pyruvate + Ammonia + NADH + H+ (R00396, EC 1.4.1.1). Catalysed by alanine dehydrogenase: str0556.
* L-Alanine <=> D-Alanine (R00401, EC 5.1.1.1). Catalysed by alanine racemase: alr (str1726).
* 2,3-Dihydroxytoluene <=> 2-Hydroxy-6-keto-2,4-heptadienoate. 2,3-Dihydroxytoluene + Oxygen <=> 2-Hydroxy-6-keto-2,4-heptadienoate (R04089, EC 1.13.11.2). Catalysed by catechol 2,3-dioxygenase: str1365.
* Indole <=> L-Tryptophan. L-Serine + Indole <=> L-Tryptophan + H2O (R00674, EC 4.2.1.20). Catalysed by tryptophan synthase alpha chain: trpA; tryptophan synthase beta chain: trpB.
* Pyridoxamine phosphate <=> Pyridoxamine. ATP + Pyridoxamine <=> ADP + Pyridoxamine phosphate (R02493, EC 2.7.1.35). Catalysed by pyridoxine kinase: thiD, pdxK.
* O-Phospho-L-serine <=> L-Cysteine. O-Phospho-L-serine + Hydrogen sulfide <=> L-Cysteine + Orthophosphate (R07274, EC 2.5.1.47). Catalysed by cysteine synthase: cysM1, cysM2.
* Thymine <=> Thymidine. Thymidine + Orthophosphate <=> Thymine + 2-Deoxy-D-ribose 1-phosphate (R01570, EC 2.4.2.2). Catalysed by pyrimidine-nucleoside phosphorylase: str0801, str0802, str0803, str0804.
* Thymidine <=> dTMP. ATP + Thymidine <=> ADP + dTMP (R01567, EC 2.7.1.21). Catalysed by thymidine kinase: tdk (str0751).
* Thymidine <=> dTMP. dTMP + H2O <=> Thymidine + Orthophosphate (R01569, EC 3.1.3.5, 3.1.3.-). Catalysed by 5'-nucleotidase / UDP-sugar diphosphatase: str0979; pyrimidine 5'-nucleotidase: str1307.
* Biotin <=> Biotinyl-5'-AMP. ATP + Biotin <=> Diphosphate + Biotinyl-5'-AMP (R01074, EC 6.3.4.15). Catalysed by BirA family transcriptional regulator, biotin operon repressor / biotin---[acetyl-CoA-carboxylase] ligase: birA (str1173).
* Biotinyl-5'-AMP <=> Holo-[carboxylase]. Biotinyl-5'-AMP + Apo-[carboxylase] <=> AMP + Holo-[carboxylase] (R05145, EC 6.3.4.15). Catalysed by BirA family transcriptional regulator, biotin operon repressor / biotin---[acetyl-CoA-carboxylase] ligase: birA.
* Urea <=> HCO3-. Urea + 2 H2O <=> HCO3- + 2 Ammonia (R13420, EC 3.5.1.5). Catalysed by urease subunit alpha: ureC (str0283); urease subunit beta: ureB (str0282); urease subunit gamma: ureA (str0281).
* HCO3- <=> CO2. HCO3- + H+ <=> CO2 + H2O (R10092, EC 4.2.1.1). Catalysed by carbonic anhydrase: str1820; carbonic anhydrase: cah (str1658).
* Starch <=> Dextrin. Starch <=> Dextrin + Maltose (R02112, EC 3.2.1.1). Catalysed by alpha-amylase: amyL (str1542).
* Maltodextrin <=> Maltose. Maltodextrin + H2O <=> Maltose (R11262, EC 3.2.1.1). Catalysed by alpha-amylase: amyL.
* Maltose <=> D-Glucose. Amylose + n D-Glucose <=> n Maltose (R05196, EC 2.4.1.25). Catalysed by 4-alpha-glucanotransferase: malQ.
* Tetrahydrobiopterin <=> 7,8-Dihydrobiopterin. Tetrahydrobiopterin + NADP+ <=> 7,8-Dihydrobiopterin + NADPH + H+ (R11765, EC 1.5.1.3). Catalysed by dihydrofolate reductase: folA.
* Reduced FMN <=> FMN. Reduced FMN + NADP+ <=> FMN + NADPH + H+ (R05706, EC 1.5.1.38). Catalysed by FMN reductase (NADPH): nfrA (str1149).
* Propanoate <=> Propanoyl phosphate. ATP + Propanoate <=> ADP + Propanoyl phosphate (R01353, EC 2.7.2.1). Catalysed by acetate kinase: ackA.
* D-Tagatose 6-phosphate <=> D-Tagatose 1,6-bisphosphate. D-Tagatose 6-phosphate + ATP <=> D-Tagatose 1,6-bisphosphate + ADP (R03236, EC 2.7.1.11). Catalysed by 6-phosphofructokinase 1: pfk.
* D-Tagatose 6-phosphate <=> D-Tagatose 1,6-bisphosphate. CTP + D-Tagatose 6-phosphate <=> CDP + D-Tagatose 1,6-bisphosphate (R03237, EC 2.7.1.11). Catalysed by 6-phosphofructokinase 1: pfk.
* D-Tagatose 6-phosphate <=> D-Tagatose 1,6-bisphosphate. UTP + D-Tagatose 6-phosphate <=> UDP + D-Tagatose 1,6-bisphosphate (R03238, EC 2.7.1.11). Catalysed by 6-phosphofructokinase 1: pfk.
* D-Tagatose 6-phosphate <=> D-Tagatose 1,6-bisphosphate. ITP + D-Tagatose 6-phosphate <=> IDP + D-Tagatose 1,6-bisphosphate (R03239, EC 2.7.1.11). Catalysed by 6-phosphofructokinase 1: pfk.
* myo-Inositol 4-phosphate <=> myo-Inositol. myo-Inositol 4-phosphate + H2O <=> myo-Inositol + Orthophosphate (R01186, EC 3.1.3.25). Catalysed by myo-inositol-1(or 4)-monophosphatase: suhB.
* 3,4-Dihydroxymandelaldehyde <=> 3,4-Dihydroxyphenylethyleneglycol. 3,4-Dihydroxyphenylethyleneglycol + NAD+ <=> 3,4-Dihydroxymandelaldehyde + NADH + H+ (R04880, EC 1.1.1.1). Catalysed by alcohol dehydrogenase: str0882; acetaldehyde dehydrogenase / alcohol dehydrogenase: str1881, str1882, str1884.
* 3'-Phosphoadenylyl sulfate <=> Adenylyl sulfate. 3'-Phosphoadenylyl sulfate + H2O <=> Adenylyl sulfate + Orthophosphate (R00508, EC 3.1.3.7). Catalysed by bifunctional oligoribonuclease and PAP phosphatase NrnA: str0748.
* Lactose <=> alpha-D-Glucose + D-Galactose. Lactose + H2O <=> alpha-D-Glucose + D-Galactose (R01678, EC 3.2.1.23). Catalysed by beta-galactosidase: lacZ (str1397).
* Raffinose <=> Melibiose. Raffinose + H2O <=> Melibiose + D-Fructose (R02410, EC 3.2.1.26). Catalysed by beta-fructofuranosidase: scrB.
* Stachyose <=> D-Gal alpha 1->6D-Gal alpha 1->6D-Glucose. Stachyose + H2O <=> D-Gal alpha 1->6D-Gal alpha 1->6D-Glucose + D-Fructose (R03635, EC 3.2.1.26). Catalysed by beta-fructofuranosidase: scrB.
* sn-Glycerol 3-phosphate <=> Glycerone phosphate. sn-Glycerol 3-phosphate + NAD+ <=> Glycerone phosphate + NADH + H+ (R00842, EC 1.1.1.94). Catalysed by glycerol-3-phosphate dehydrogenase (NAD(P)+): gpsA (str1832).
* sn-Glycerol 3-phosphate <=> Glycerone phosphate. sn-Glycerol 3-phosphate + NADP+ <=> Glycerone phosphate + NADPH + H+ (R00844, EC 1.1.1.94). Catalysed by glycerol-3-phosphate dehydrogenase (NAD(P)+): gpsA.
* sn-Glycerol 3-phosphate <=> 1-Acyl-sn-glycerol 3-phosphate. Acyl phosphate + sn-Glycerol 3-phosphate <=> 1-Acyl-sn-glycerol 3-phosphate + Orthophosphate (R12241, EC 2.3.1.275). Catalysed by acyl phosphate:glycerol-3-phosphate acyltransferase: str0587.
* 1,2-Diacyl-sn-glycerol <=> Phosphatidate. ATP + 1,2-Diacyl-sn-glycerol <=> ADP + Phosphatidate (R02240, EC 2.7.1.107). Catalysed by diacylglycerol kinase (ATP): str1553.
* Diglucosyldiacylglycerol <=> Glycerophosphoglycoglycerolipid. Phosphatidylglycerol + Diglucosyldiacylglycerol <=> 1,2-Diacyl-sn-glycerol + Glycerophosphoglycoglycerolipid (R05081, EC 2.7.8.20). Catalysed by lipoteichoic acid synthase: str0636.
* 1,2-Diacyl-sn-glycerol <=> 1,2-Diacyl-3-alpha-D-glucosyl-sn-glycerol. UDP-glucose + 1,2-Diacyl-sn-glycerol <=> UDP + 1,2-Diacyl-3-alpha-D-glucosyl-sn-glycerol (R10850, EC 2.4.1.337). Catalysed by 1,2-diacylglycerol 3-alpha-glucosyltransferase: str0570.
* 1,2-Diacyl-3-alpha-D-glucosyl-sn-glycerol <=> alpha-Kojibiosyldiacylglycerol. UDP-glucose + 1,2-Diacyl-3-alpha-D-glucosyl-sn-glycerol <=> UDP + alpha-Kojibiosyldiacylglycerol (R05164, EC 2.4.1.208). Catalysed by 1,2-diacylglycerol-3-alpha-glucose alpha-1,2-glucosyltransferase: str0569.
* alpha-Kojibiosyldiacylglycerol <=> Glycerophosphoglycoglycerolipid. Phosphatidylglycerol + alpha-Kojibiosyldiacylglycerol <=> 1,2-Diacyl-sn-glycerol + Glycerophosphoglycoglycerolipid (R10849, EC 2.7.8.20). Catalysed by lipoteichoic acid synthase: str0636.
* N-Acetyl-D-glucosamine 6-phosphate <=> D-Glucosamine 6-phosphate. N-Acetyl-D-glucosamine 6-phosphate + H2O <=> D-Glucosamine 6-phosphate + Acetate (R02059, EC 3.5.1.25). Catalysed by N-acetylglucosamine-6-phosphate deacetylase: nagA (str0501).
* CDP-diacylglycerol <=> Phosphatidylglycerophosphate. CDP-diacylglycerol + sn-Glycerol 3-phosphate <=> CMP + Phosphatidylglycerophosphate (R01801, EC 2.7.8.5). Catalysed by CDP-diacylglycerol---glycerol-3-phosphate 3-phosphatidyltransferase: pgsA (str2010).
* Phosphatidylglycerophosphate <=> Phosphatidylglycerol. Phosphatidylglycerophosphate + H2O <=> Phosphatidylglycerol + Orthophosphate (R02029, EC 3.1.3.27). Catalysed by phosphatidylglycerophosphatase: str1622.
* Cardiolipin <=> Phosphatidylglycerol. 2 Phosphatidylglycerol <=> Cardiolipin + Glycerol (R07390, EC 2.7.8.-). Catalysed by cardiolipin synthase A/B: cls (str1305).
* D-Glucose 6-phosphate <=> D-Glucose. ATP + D-Glucose <=> ADP + D-Glucose 6-phosphate (R00299, EC 2.7.1.2). Catalysed by glucokinase: glcK.
* D-Glucose 6-phosphate <=> D-Fructose 6-phosphate (R00771, EC 5.3.1.9). Catalysed by glucose-6-phosphate isomerase: pgi.
* Lactosylceramide <=> Glucosylceramide. Lactosylceramide + H2O <=> Glucosylceramide + D-Galactose (R03355, EC 3.2.1.23). Catalysed by beta-galactosidase: lacZ.
* Cys-Gly <=> Glycine + L-Cysteine. Cys-Gly + H2O <=> L-Cysteine + Glycine (R00899, EC 3.4.11.2). Catalysed by aminopeptidase N: pepN (str1007).
* R-S-Cysteinylglycine <=> S-Substituted L-cysteine. R-S-Cysteinylglycine + H2O <=> S-Substituted L-cysteine + Glycine (R04951, EC 3.4.11.2). Catalysed by aminopeptidase N: pepN.
* Glutathione disulfide <=> Glutathione. 2 Glutathione + NADP+ <=> Glutathione disulfide + NADPH + H+ (R00115, EC 1.8.1.7). Catalysed by glutathione reductase (NADPH): gor (str0408).
* L-Asparagine <=> L-Aspartate. ATP + L-Aspartate + Ammonia <=> AMP + Diphosphate + L-Asparagine (R00483, EC 6.3.1.1). Catalysed by aspartate--ammonia ligase: asnA (str0377).
* L-Asparagine <=> L-Aspartate. L-Asparagine + H2O <=> L-Aspartate + Ammonia (R00485, EC 3.5.1.1). Catalysed by L-asparaginase: ansB (str1724).
* ITP <=> IMP. ITP + H2O <=> IMP + Diphosphate (R00720, EC 3.6.1.66). Catalysed by XTP/dITP diphosphohydrolase: str0256.
* ITP <=> IDP. ATP + IDP <=> ADP + ITP (R00722, EC 2.7.4.6). Catalysed by nucleoside-diphosphate kinase: ndk.
* Ethanol <=> Acetaldehyde. Ethanol + NAD+ <=> Acetaldehyde + NADH + H+ (R00754, EC 1.1.1.1). Catalysed by alcohol dehydrogenase: str0882; acetaldehyde dehydrogenase / alcohol dehydrogenase: str1881, str1882, str1884.
* ADP-ribose <=> D-Ribose 5-phosphate. ADP-ribose + H2O <=> AMP + D-Ribose 5-phosphate (R01054, EC 3.6.1.13, 3.6.1.-). Catalysed by ADP-ribose diphosphatase: str0564.
* Butanal <=> Butanoyl-CoA. Butanal + CoA + NAD+ <=> Butanoyl-CoA + NADH + H+ (R01172, EC 1.2.1.10). Catalysed by acetaldehyde dehydrogenase / alcohol dehydrogenase: str1881, str1882, str1884.
* O-Acetyl-L-homoserine <=> L-Homocysteine. O-Acetyl-L-homoserine + Hydrogen sulfide <=> L-Homocysteine + Acetate (R01287, EC 2.5.1.49). Catalysed by O-acetylhomoserine (thiol)-lyase: cysD.
* L-Asparagine <=> 2-Oxosuccinamate. L-Asparagine + 2-Oxo acid <=> 2-Oxosuccinamate + L-Amino acid (R01346, EC 2.6.1.14). Catalysed by asparagine---oxo-acid transaminase: aspC1 (str0817).
* 2-Oxosuccinamate <=> Oxaloacetate. 2-Oxosuccinamate + H2O <=> Oxaloacetate + Ammonia (R00348, EC 3.5.1.3). Catalysed by omega-amidase: str0462.
* Deoxycytidine <=> dCMP. dCMP + H2O <=> Deoxycytidine + Orthophosphate (R01664, EC 3.1.3.5, 3.1.3.-). Catalysed by 5'-nucleotidase / UDP-sugar diphosphatase: str0979; pyrimidine 5'-nucleotidase: str1307.
* (R)-S-Lactoylglutathione <=> (R)-Lactate. (R)-S-Lactoylglutathione + H2O <=> Glutathione + (R)-Lactate (R01736, EC 3.1.2.6). Catalysed by hydroxyacylglutathione hydrolase: str0812.
* O-Acetyl-L-homoserine <=> L-Homoserine. Acetyl-CoA + L-Homoserine <=> CoA + O-Acetyl-L-homoserine (R01776, EC 2.3.1.31). Catalysed by homoserine O-succinyltransferase/O-acetyltransferase: metA.
* O-Acetyl-L-homoserine <=> L-Homocysteine. O-Acetyl-L-homoserine + Thiosulfate + Thioredoxin + H+ <=> L-Homocysteine + Sulfite + Thioredoxin disulfide + Acetate (R02026). Catalysed by cystathionine gamma-synthase: metB1; O-acetylhomoserine (thiol)-lyase: cysD.
* Nicotinamide-beta-riboside <=> Nicotinamide. Nicotinamide-beta-riboside + Orthophosphate <=> Nicotinamide + alpha-D-Ribose 1-phosphate (R02294, EC 2.4.2.1). Catalysed by purine-nucleoside phosphorylase: punA; purine-nucleoside phosphorylase: deoD.
* Nicotinamide-beta-riboside <=> Nicotinamide D-ribonucleotide. Nicotinamide D-ribonucleotide + H2O <=> Nicotinamide-beta-riboside + Orthophosphate (R02323, EC 3.1.3.5). Catalysed by 5'-nucleotidase / UDP-sugar diphosphatase: str0979.
* Nicotinamide D-ribonucleotide <=> NAD+. ATP + Nicotinamide D-ribonucleotide <=> Diphosphate + NAD+ (R00137, EC 2.7.7.1, 2.7.7.18). Catalysed by nicotinate-nucleotide adenylyltransferase: str1619; HTH-type transcriptional regulator, transcriptional repressor of NAD biosynthesis genes: nadR.
* Nicotinamide-beta-riboside <=> Nicotinamide D-ribonucleotide. ATP + Nicotinamide-beta-riboside <=> ADP + Nicotinamide D-ribonucleotide (R02324, EC 2.7.1.22). Catalysed by HTH-type transcriptional regulator, transcriptional repressor of NAD biosynthesis genes: nadR.
* Deoxycytidine <=> Deoxyuridine. Deoxycytidine + H2O <=> Deoxyuridine + Ammonia (R02485, EC 3.5.4.5). Catalysed by cytidine deaminase: cdd.
* Deoxyuridine <=> dUMP. ATP + Deoxyuridine <=> ADP + dUMP (R02099, EC 2.7.1.21). Catalysed by thymidine kinase: tdk.
* Deoxyuridine <=> dUMP. dUMP + H2O <=> Deoxyuridine + Orthophosphate (R02102, EC 3.1.3.5, 3.1.3.-). Catalysed by 5'-nucleotidase / UDP-sugar diphosphatase: str0979; pyrimidine 5'-nucleotidase: str1307.
* Deoxyuridine <=> Uracil. Deoxyuridine + Orthophosphate <=> Uracil + 2-Deoxy-D-ribose 1-phosphate (R02484, EC 2.4.2.2, 2.4.2.1). Catalysed by pyrimidine-nucleoside phosphorylase: str0801, str0802, str0803, str0804; purine-nucleoside phosphorylase: punA; purine-nucleoside phosphorylase: deoD.
* (R)-S-Lactoylglutathione <=> Methylglyoxal. (R)-S-Lactoylglutathione <=> Glutathione + Methylglyoxal (R02530, EC 4.4.1.5). Catalysed by lactoylglutathione lyase: gloA (str1532).
* beta-D-Fructose 6-phosphate <=> alpha-D-Glucose 6-phosphate. alpha-D-Glucose 6-phosphate <=> beta-D-Fructose 6-phosphate (R02740, EC 5.3.1.9). Catalysed by glucose-6-phosphate isomerase: pgi.
* 2-Deoxy-D-ribose 1-phosphate <=> 2-Deoxy-D-ribose 5-phosphate (R02749, EC 5.4.2.7). Catalysed by phosphopentomutase: deoB.
* 2-Deoxy-D-ribose 5-phosphate <=> D-Glyceraldehyde 3-phosphate. 2-Deoxy-D-ribose 5-phosphate <=> D-Glyceraldehyde 3-phosphate + Acetaldehyde (R01066, EC 4.1.2.4). Catalysed by deoxyribose-phosphate aldolase: str0806.
* 3-Oxoacyl-[acyl-carrier protein] <=> (3R)-3-Hydroxyacyl-[acyl-carrier protein]. (3R)-3-Hydroxyacyl-[acyl-carrier protein] + NADP+ <=> 3-Oxoacyl-[acyl-carrier protein] + NADPH + H+ (R02767, EC 1.1.1.100). Catalysed by 3-oxoacyl-[acyl-carrier protein] reductase: fabG.
* (3R)-3-Hydroxyacyl-[acyl-carrier protein] <=> trans-2,3-Dehydroacyl-[acyl-carrier protein]. (3R)-3-Hydroxyacyl-[acyl-carrier protein] <=> trans-2,3-Dehydroacyl-[acyl-carrier protein] + H2O (R10208, EC 4.2.1.59). Catalysed by 3-hydroxyacyl-[acyl-carrier-protein] dehydratase: fabZ.
* UDP-N-acetylmuramoyl-L-alanine <=> UDP-N-acetylmuramoyl-L-alanyl-D-glutamate. ATP + UDP-N-acetylmuramoyl-L-alanine + D-Glutamate <=> ADP + Orthophosphate + UDP-N-acetylmuramoyl-L-alanyl-D-glutamate (R02783, EC 6.3.2.9). Catalysed by UDP-N-acetylmuramoylalanine--D-glutamate ligase: murD (str0731).
* UDP-N-acetylmuramoyl-L-alanyl-D-glutamate <=> UDP-N-acetylmuramoyl-L-alanyl-gamma-D-glutamyl-L-lysine. ATP + UDP-N-acetylmuramoyl-L-alanyl-D-glutamate + L-Lysine <=> ADP + Orthophosphate + UDP-N-acetylmuramoyl-L-alanyl-gamma-D-glutamyl-L-lysine (R02786, EC 6.3.2.7). Catalysed by UDP-N-acetylmuramoyl-L-alanyl-D-glutamate-L-lysine ligase: murE (str0349).
* UDP-N-acetylmuramoyl-L-alanyl-gamma-D-glutamyl-L-lysine <=> UDPMurNAc(oyl-L-Ala-D-gamma-Glu-L-Lys-D-Ala-D-Ala). ATP + UDP-N-acetylmuramoyl-L-alanyl-gamma-D-glutamyl-L-lysine + D-Alanyl-D-alanine <=> ADP + Orthophosphate + UDPMurNAc(oyl-L-Ala-D-gamma-Glu-L-Lys-D-Ala-D-Ala) (R04573, EC 6.3.2.10). Catalysed by UDP-N-acetylmuramoyl-tripeptide--D-alanyl-D-alanine ligase: murF.
* UDPMurNAc(oyl-L-Ala-D-gamma-Glu-L-Lys-D-Ala-D-Ala) <=> MurAc(oyl-L-Ala-D-gamma-Glu-L-Lys-D-Ala-D-Ala)-diphospho-undecaprenol. UDPMurNAc(oyl-L-Ala-D-gamma-Glu-L-Lys-D-Ala-D-Ala) + di-trans,poly-cis-Undecaprenyl phosphate <=> UMP + MurAc(oyl-L-Ala-D-gamma-Glu-L-Lys-D-Ala-D-Ala)-diphospho-undecaprenol (R05629, EC 2.7.8.13). Catalysed by phospho-N-acetylmuramoyl-pentapeptide-transferase: mraY.
* MurAc(oyl-L-Ala-D-gamma-Glu-L-Lys-D-Ala-D-Ala)-diphospho-undecaprenol <=> Undecaprenyl-diphospho-N-acetylmuramoyl-(N-acetylglucosamine)-L-alanyl-gamma-D-glutamyl-L-lysyl-D-alanyl-D-alanine. MurAc(oyl-L-Ala-D-gamma-Glu-L-Lys-D-Ala-D-Ala)-diphospho-undecaprenol + UDP-N-acetyl-alpha-D-glucosamine <=> Undecaprenyl-diphospho-N-acetylmuramoyl-(N-acetylglucosamine)-L-alanyl-gamma-D-glutamyl-L-lysyl-D-alanyl-D-alanine + UDP (R05662, EC 2.4.1.227). Catalysed by UDP-N-acetylglucosamine--N-acetylmuramyl-(pentapeptide) pyrophosphoryl-undecaprenol N-acetylglucosamine transferase: murG.
* Undecaprenyl-diphospho-N-acetylmuramoyl-(N-acetylglucosamine)-L-alanyl-gamma-D-glutamyl-L-lysyl-D-alanyl-D-alanine <=> Undecaprenyl-diphospho-N-acetylmuramoyl-(N-acetylglucosamine)-L-alanyl-D-isoglutaminyl-L-lysyl-D-alanyl-D-alanine. ATP + Undecaprenyl-diphospho-N-acetylmuramoyl-(N-acetylglucosamine)-L-alanyl-gamma-D-glutamyl-L-lysyl-D-alanyl-D-alanine + Ammonia <=> ADP + Orthophosphate + Undecaprenyl-diphospho-N-acetylmuramoyl-(N-acetylglucosamine)-L-alanyl-D-isoglutaminyl-L-lysyl-D-alanyl-D-alanine (R05030, EC 6.3.5.13). Catalysed by lipid II isoglutaminyl synthase (glutamine-hydrolysing): cobQ (str1255); lipid II isoglutaminyl synthase (glutamine-hydrolysing): str1254.
* Undecaprenyl-diphospho-N-acetylmuramoyl-(N-acetylglucosamine)-L-alanyl-gamma-D-glutamyl-L-lysyl-D-alanyl-D-alanine <=> Undecaprenyl-diphospho-N-acetylmuramoyl-(N-acetylglucosamine)-L-alanyl-gamma-D-glutamyl-L-lysyl-(L-alanyl)-D-alanyl-D-alanine. L-Alanyl-tRNA + Undecaprenyl-diphospho-N-acetylmuramoyl-(N-acetylglucosamine)-L-alanyl-gamma-D-glutamyl-L-lysyl-D-alanyl-D-alanine <=> tRNA(Ala) + Undecaprenyl-diphospho-N-acetylmuramoyl-(N-acetylglucosamine)-L-alanyl-gamma-D-glutamyl-L-lysyl-(L-alanyl)-D-alanyl-D-alanine (R08779, EC 2.3.2.10). Catalysed by serine/alanine adding enzyme: murM (str1155).
* Undecaprenyl-diphospho-N-acetylmuramoyl-(N-acetylglucosamine)-L-alanyl-gamma-D-glutamyl-L-lysyl-(L-alanyl)-D-alanyl-D-alanine <=> Undecaprenyl-diphospho-N-acetylmuramoyl-(N-acetylglucosamine)-L-alanyl-gamma-D-glutamyl-L-lysyl-(L-alanyl-L-alanyl)-D-alanyl-D-alanine. L-Alanyl-tRNA + Undecaprenyl-diphospho-N-acetylmuramoyl-(N-acetylglucosamine)-L-alanyl-gamma-D-glutamyl-L-lysyl-(L-alanyl)-D-alanyl-D-alanine <=> tRNA(Ala) + Undecaprenyl-diphospho-N-acetylmuramoyl-(N-acetylglucosamine)-L-alanyl-gamma-D-glutamyl-L-lysyl-(L-alanyl-L-alanyl)-D-alanyl-D-alanine (R08780, EC 2.3.2.-). Catalysed by alanine adding enzyme: murO (str0348), murN (str0596).
* XTP <=> Xanthosine 5'-phosphate. XTP + H2O <=> Xanthosine 5'-phosphate + Diphosphate (R02720, EC 3.6.1.66). Catalysed by XTP/dITP diphosphohydrolase: str0256.
* Pantetheine <=> Pantetheine 4'-phosphate. ATP + Pantetheine <=> ADP + Pantetheine 4'-phosphate (R02971, EC 2.7.1.33). Catalysed by type I pantothenate kinase: coaA.
* 3-Mercaptolactate <=> Mercaptopyruvate. 3-Mercaptolactate + NAD+ <=> Mercaptopyruvate + NADH + H+ (R03104, EC 1.1.1.27). Catalysed by L-lactate dehydrogenase: hdhL, ldh.
* UDP-N-acetylmuramoyl-L-alanine <=> UDP-N-acetylmuramate. ATP + UDP-N-acetylmuramate + L-Alanine <=> ADP + Orthophosphate + UDP-N-acetylmuramoyl-L-alanine (R03193, EC 6.3.2.8). Catalysed by UDP-N-acetylmuramate--alanine ligase: murC (str0239).
* O-Acetyl-L-homoserine <=> L-Cystathionine. O-Acetyl-L-homoserine + L-Cysteine <=> L-Cystathionine + Acetate (R03217, EC 2.5.1.48). Catalysed by cystathionine gamma-synthase: metB1.
* 2',3'-Cyclic AMP <=> 3'-AMP. 2',3'-Cyclic AMP + H2O <=> 3'-AMP (R03537, EC 3.1.4.16). Catalysed by 2',3'-cyclic-nucleotide 2'-phosphodiesterase / 3'-nucleotidase: str0139, str0140, str0141, str0142.
* 3'-AMP <=> Adenosine. 3'-AMP + H2O <=> Adenosine + Orthophosphate (R01562, EC 3.1.3.6). Catalysed by 2',3'-cyclic-nucleotide 2'-phosphodiesterase / 3'-nucleotidase: str0139, str0140, str0141, str0142.
* 2',3'-Cyclic UMP <=> 3'-UMP. 2',3'-Cyclic UMP + H2O <=> 3'-UMP (R03538, EC 3.1.4.16). Catalysed by 2',3'-cyclic-nucleotide 2'-phosphodiesterase / 3'-nucleotidase: str0139, str0140, str0141, str0142.
* 3'-UMP <=> Uridine. 3'-UMP + H2O <=> Uridine + Orthophosphate (R01877, EC 3.1.3.6). Catalysed by 2',3'-cyclic-nucleotide 2'-phosphodiesterase / 3'-nucleotidase: str0139, str0140, str0141, str0142.
* Carbamate <=> Carbamoyl phosphate. ATP + Carbamate <=> ADP + Carbamoyl phosphate (R01395, EC 6.3.5.5). Catalysed by carbamoyl-phosphate synthase large subunit: carB; carbamoyl-phosphate synthase small subunit: carA.
* L-Selenocysteine <=> L-Alanine + Hydrogen selenide. L-Selenocysteine + Reduced acceptor <=> Hydrogen selenide + L-Alanine + Acceptor (R03599, EC 4.4.1.16). Catalysed by cysteine desulfurase / selenocysteine lyase: nifS1 (str0166).
* Glutaminyl-tRNA <=> L-Glutamyl-tRNA(Gln). Glutaminyl-tRNA + L-Glutamate + Orthophosphate + ADP <=> L-Glutamyl-tRNA(Gln) + L-Glutamine + ATP + H2O (R03905, EC 6.3.5.7). Catalysed by aspartyl-tRNA(Asn)/glutamyl-tRNA(Gln) amidotransferase subunit A: gatA (str1626); aspartyl-tRNA(Asn)/glutamyl-tRNA(Gln) amidotransferase subunit B: gatB (str1625); aspartyl-tRNA(Asn)/glutamyl-tRNA(Gln) amidotransferase subunit C: gatC (str1627).
* L-Glutamyl-tRNA(Gln) <=> L-Glutamate. ATP + L-Glutamate + tRNA(Gln) <=> AMP + Diphosphate + L-Glutamyl-tRNA(Gln) (R03651, EC 6.1.1.24). Catalysed by nondiscriminating glutamyl-tRNA synthetase: gltX.
* 2',3'-Cyclic CMP <=> 3'-CMP. 2',3'-Cyclic CMP + H2O <=> 3'-CMP (R03929, EC 3.1.4.16). Catalysed by 2',3'-cyclic-nucleotide 2'-phosphodiesterase / 3'-nucleotidase: str0139, str0140, str0141, str0142.
* 3'-CMP <=> Cytidine. 3'-CMP + H2O <=> Cytidine + Orthophosphate (R02370, EC 3.1.3.6). Catalysed by 2',3'-cyclic-nucleotide 2'-phosphodiesterase / 3'-nucleotidase: str0139, str0140, str0141, str0142.
* L-Selenocysteine <=> L-Selenocystathionine. O-Phosphorylhomoserine + L-Selenocysteine <=> L-Selenocystathionine + Orthophosphate (R04944, EC 2.5.1.48). Catalysed by cystathionine gamma-synthase: metB1.
* L-Selenocystathionine <=> Selenohomocysteine. L-Selenocystathionine + H2O <=> Selenohomocysteine + Ammonia + Pyruvate (R04941, EC 4.4.1.13). Catalysed by cysteine-S-conjugate beta-lyase: metB2; cysteine-S-conjugate beta-lyase: str0353.
* Selenohomocysteine <=> L-Selenomethionine. Selenohomocysteine + 5-Methyltetrahydropteroyltri-L-glutamate <=> L-Selenomethionine + Tetrahydropteroyltri-L-glutamate (R09365, EC 2.1.1.14). Catalysed by 5-methyltetrahydropteroyltriglutamate--homocysteine methyltransferase: metE.
* L-Selenomethionine <=> Selenomethionyl-tRNA(Met). ATP + L-Selenomethionine + tRNA(Met) <=> AMP + Diphosphate + Selenomethionyl-tRNA(Met) (R04773, EC 6.1.1.10). Catalysed by methionyl-tRNA synthetase: metS (str0451).
* L-Selenocysteine <=> L-Selenocystathionine. O-Succinyl-L-homoserine + L-Selenocysteine <=> L-Selenocystathionine + Succinate (R04946, EC 2.5.1.48). Catalysed by cystathionine gamma-synthase: metB1.
* 2',3'-Cyclic GMP <=> Guanosine 3'-phosphate. 2',3'-Cyclic GMP + H2O <=> Guanosine 3'-phosphate (R05135, EC 3.1.4.16). Catalysed by 2',3'-cyclic-nucleotide 2'-phosphodiesterase / 3'-nucleotidase: str0139, str0140, str0141, str0142.
* Guanosine 3'-phosphate <=> Guanosine. Guanosine 3'-phosphate + H2O <=> Guanosine + Orthophosphate (R02148, EC 3.1.3.6). Catalysed by 2',3'-cyclic-nucleotide 2'-phosphodiesterase / 3'-nucleotidase: str0139, str0140, str0141, str0142.
* trans-3-Chloroallyl aldehyde <=> trans-3-Chloro-2-propene-1-ol. trans-3-Chloro-2-propene-1-ol + NAD+ <=> trans-3-Chloroallyl aldehyde + NADH + H+ (R05233, EC 1.1.1.1). Catalysed by alcohol dehydrogenase: str0882; acetaldehyde dehydrogenase / alcohol dehydrogenase: str1881, str1882, str1884.
* cis-3-Chloroallyl aldehyde <=> cis-3-Chloro-2-propene-1-ol. cis-3-Chloro-2-propene-1-ol + NAD+ <=> cis-3-Chloroallyl aldehyde + NADH + H+ (R05234, EC 1.1.1.1). Catalysed by alcohol dehydrogenase: str0882; acetaldehyde dehydrogenase / alcohol dehydrogenase: str1881, str1882, str1884.
* 4-Chlorocatechol <=> 5-Chloro-2-hydroxymuconic semialdehyde. 4-Chlorocatechol + Oxygen <=> 5-Chloro-2-hydroxymuconic semialdehyde (R05406, EC 1.13.11.2). Catalysed by catechol 2,3-dioxygenase: str1365.
* (R)-Lipoate <=> Lipoyl-AMP. ATP + (R)-Lipoate <=> Diphosphate + Lipoyl-AMP (R07770, EC 6.3.1.20). Catalysed by lipoate---protein ligase: lplA.
* Maltose 6'-phosphate <=> Maltose. Maltose 6'-phosphate + H2O <=> Maltose + Orthophosphate (R10486, EC 3.1.3.90). Catalysed by maltose 6'-phosphate phosphatase: str0193.
* L-Allothreonine <=> L-2-Amino-3-oxobutanoic acid. L-Allothreonine + NADP+ <=> L-2-Amino-3-oxobutanoic acid + NADPH + H+ (R10851, EC 1.1.1.381). Catalysed by 3-hydroxy acid dehydrogenase / malonic semialdehyde reductase: str0704.
* (S)-2-Aminobutanoate <=> 2-Oxobutanoate. (S)-2-Aminobutanoate + 2-Oxoglutarate <=> 2-Oxobutanoate + L-Glutamate (R10991, EC 2.6.1.42). Catalysed by branched-chain amino acid aminotransferase: bcaT.
* (S)-2-Aminobutanoate <=> gamma-L-Glutamyl-L-2-aminobutyrate. ATP + L-Glutamate + (S)-2-Aminobutanoate <=> ADP + Orthophosphate + gamma-L-Glutamyl-L-2-aminobutyrate (R10993, EC 6.3.2.2). Catalysed by glutamate---cysteine ligase: str1413.
* (R)-Lipoate <=> Enzyme N6-(lipoyl)lysine. ATP + (R)-Lipoate + [Lipoyl-carrier protein]-L-lysine <=> Protein N6-(lipoyl)lysine + AMP + Diphosphate (R11143, EC 6.3.1.20). Catalysed by lipoate---protein ligase: lplA.
* Dextran <=> Isomaltose (R11309, EC 3.2.1.11). Catalysed by dextranase: str0148.
* Acyl-[acyl-carrier protein] <=> Acyl phosphate. Acyl-[acyl-carrier protein] + Orthophosphate <=> Acyl phosphate + Acyl-carrier protein (R12240, EC 2.3.1.274). Catalysed by phosphate acyltransferase: plsX (str0028).
* (R)-Lipoate <=> Lipoylprotein. ATP + (R)-Lipoate + Glycine cleavage system H <=> Lipoylprotein + AMP + Diphosphate (R12433, EC 6.3.1.20). Catalysed by lipoate---protein ligase: lplA.
* Dihydrolipoate <=> Dihydrolipoyl-AMP. ATP + Dihydrolipoate <=> Dihydrolipoyl-AMP + Diphosphate (R12434). Catalysed by lipoate---protein ligase: lplA.
* Acyl-[acyl-carrier protein] + Malonyl-[acyl-carrier protein] <=> 3-Oxoacyl-[acyl-carrier protein] + CO2 + Acyl-carrier protein (R02768, EC 2.3.1.179). Catalysed by 3-oxoacyl-[acyl-carrier-protein] synthase II: fabF.

Other genes on the map:
* pbp2B (str0613): penicillin-binding protein 2B [K00687]
* atpB (str0479): proton-translocating ATPase a subunit [K02108]
* atpF (str0480): proton-translocating ATPase, b subunit [K02109]
* atpE (str0478): proton-translocating ATPase, c subunit [K02110]
* atpA (str0482): proton-translocating ATPase, alpha subunit [K02111; EC 7.1.2.2, 7.2.2.1]
* atpD (str0484): proton-translocating ATPase, beta subunit [K02112; EC 7.1.2.2, 7.2.2.1]
* atpH (str0481): proton-translocating ATPase, delta subunit [K02113]
* atpC (str0485): proton-translocating ATPase, epsilon subunit [K02114]
* atpG (str0483): proton-translocating ATPase, gamma subunit [K02115]
* nagB (str0541): glucosamine-6-phosphate isomerase [K02564; EC 3.5.99.6]
* epsX (str1073): lipopolysaccharide 1,6-galactosyltransferase [K02840; EC 2.4.1.-]
* pbp1B (str1869): penicillin-binding protein 1B [K03693]
* pbp1A (str0230): penicillin-binding protein 1A [K05366; EC 2.4.99.28, 3.4.16.4]
* dacA1 (str0080): D-alanyl-D-alanine carboxypeptidase, penicillin-binding protein [K07258; EC 3.4.16.4]
* dacB (str0116): D-alanyl-D-alanine-carboxypeptidase [K07260; EC 3.4.17.14]
* aspC3 (str0463): aspartate aminotransferase, putative [K08969; EC 2.6.1.117]
* str1350: putative aspartate aminotransferase, truncated [K08969; EC 2.6.1.117]
* pbp2A (str0212): penicillin-binding protein 2A [K12555; EC 2.4.99.28, 3.4.16.4]
* pbp2X (str1701): penicillin binding protein 2X [K12556]

Modules complete in this genome:
* Valine/isoleucine biosynthesis, pyruvate => valine / 2-oxobutanoate => isoleucine (M00019)
* Serine biosynthesis, glycerate-3P => serine (M00020)
* Cysteine biosynthesis, serine => cysteine (M00021)
* Tryptophan biosynthesis, chorismate => tryptophan (M00023)
* C10-C20 isoprenoid biosynthesis, bacteria (M00364)
* Ornithine biosynthesis, glutamate => ornithine (M00028)
* De novo purine biosynthesis, PRPP + glutamine => IMP (M00048)
* Adenine ribonucleotide biosynthesis, IMP => ADP,ATP (M00049)
* Guanine ribonucleotide biosynthesis, IMP => GDP,GTP (M00050)
* Pyrimidine ribonucleotide biosynthesis, UMP => UDP/UTP,CDP/CTP (M00052)
* Deoxyribonucleotide biosynthesis, ADP/GDP/CDP/UDP => dATP/dGTP/dCTP/dUTP (M00053)
* C1-unit interconversion, prokaryotes (M00140)
* Citrate cycle, first carbon oxidation, oxaloacetate => 2-oxoglutarate (M00010)
* Glycolysis, core module involving three-carbon compounds (M00002)
* PRPP biosynthesis, ribose-5P => PRPP (M00005)
* Glycolysis (Embden-Meyerhof pathway), glucose => pyruvate (M00001)
* Proline biosynthesis, glutamate => proline (M00015)
* Methionine biosynthesis, aspartate => homoserine => methionine (M00017)
* Threonine biosynthesis, aspartate => homoserine => threonine (M00018)
* Coenzyme A biosynthesis, pantothenate => CoA (M00120)
* UDP-Glc biosynthesis, Glc => UDP-Glc (M00549)
* Galactose degradation, Leloir pathway, galactose => alpha-D-glucose-1P (M00632)
* UDP-Gal biosynthesis, Gal => UDP-Gal (M00554)
* Isoleucine biosynthesis, threonine => 2-oxobutanoate => isoleucine (M00570)
* F-type ATPase, prokaryotes and chloroplasts (M00157)
* Phosphate acetyltransferase-acetate kinase pathway, acetyl-CoA => acetate (M00579)
* Leucine biosynthesis, 2-oxoisovalerate => 2-oxoisocaproate (M00432)
* Fatty acid biosynthesis, initiation (M00082)
* Fatty acid biosynthesis, elongation (M00083)
* Pyruvate oxidation, pyruvate => acetyl-CoA (M00307)
* Arginine biosynthesis, ornithine => arginine (M00844)
* Glycogen degradation, glycogen => glucose-6P (M00855)
* dTDP-L-Rha biosynthesis, Glc-1P => dTDP-L-Rha (M00793)
* Pyrimidine deoxyribonucleotide biosynthesis, UDP => dTTP (M00938)
* UDP-GlcNAc biosynthesis, prokaryotes, Fru-6P => UDP-GlcNAc (M00909)
* UDP-MurNAc biosynthesis, Fru-6P => UDP-MurNAc (M00995)
* PreQ1 biosynthesis, GTP => 7-Aminomethyl-7-deazaguanine (M00988)
